Lactobacillus_reuteri_MM2_3_ (opencobra/cobratoolbox): Peptide metabolism
Organism: Limosilactobacillus reuteri MM2-3
18 reactions and 2 genes.

- Water + L-alanyl-L-aspartate ⇌ L-aspartate(1-) + L-alanine in the cytosol. Hydrolysis of L-alanyl-L-aspartate, encoded by 585517.3.peg.1784 or 585517.3.peg.584.
- Water + L-alanyl-L-glutamine ⇌ L-glutamine + L-alanine in the cytosol. Hydrolysis of L-alanyl-L-glutamine, encoded by 585517.3.peg.1784 or 585517.3.peg.584.
- Water + L-alanyl-L-glutamate ⇌ L-glutamate(1-) + L-alanine in the cytosol. Hydrolysis of L-alanyl-L-glutamate, encoded by 585517.3.peg.1784 or 585517.3.peg.584.
- Water + L-alanylglycine ⇌ L-alanine + Glycine in the cytosol. Hydrolysis of L-alanylglycine, encoded by 585517.3.peg.1784 or 585517.3.peg.584.
- Water + L-alanyl-L-histidine ⇌ L-alanine + L-histidine in the cytosol. Hydrolysis of L-alanyl-L-histidine, encoded by 585517.3.peg.1784 or 585517.3.peg.584.
- Water + L-alanyl-L-leucine ⇌ L-alanine + L-leucine in the cytosol. Hydrolysis of L-alanyl-L-leucine, encoded by 585517.3.peg.1784 or 585517.3.peg.584.
- Water + L-alanyl-L-threonine ⇌ L-alanine + L-threonine in the cytosol. Hydrolysis of L-alanyl-L-threonine, encoded by 585517.3.peg.1784 or 585517.3.peg.584.
- Water + L-methionyl-L-alanine ⇌ L-alanine + L-methionine in the cytosol. Hydrolysis of L-methionyl-L-alanine, encoded by 585517.3.peg.1784 or 585517.3.peg.584.
- Water + Glycyl-L-methionine ⇌ Glycine + L-methionine in the cytosol. Hydrolysis of Glycyl-L-methionine, encoded by 585517.3.peg.1784 or 585517.3.peg.584.
- Water + Glycyl-L-asparagine ⇌ Glycine + L-asparagine in the cytosol. Hydrolysis of Glycyl-L-asparagine, encoded by 585517.3.peg.1784 or 585517.3.peg.584.
- Water + Glycyl-L-aspartate ⇌ L-aspartate(1-) + Glycine in the cytosol. Hydrolysis of Glycyl-L-aspartate, encoded by 585517.3.peg.1784 or 585517.3.peg.584.
- Water + Glycyl-L-glutamine ⇌ L-glutamine + Glycine in the cytosol. Hydrolysis of Glycyl-L-glutamine, encoded by 585517.3.peg.1784 or 585517.3.peg.584.
- Water + Glycyl-L-glutamate ⇌ L-glutamate(1-) + Glycine in the cytosol. Hydrolysis of Glycyl-L-glutamate, encoded by 585517.3.peg.1784 or 585517.3.peg.584.
- Water + Glycylleucine ⇌ Glycine + L-leucine in the cytosol. hydrolysis of Glycylleucine in the small intestine for cellular uptake (EC 3.4.11.2), encoded by 585517.3.peg.1784 or 585517.3.peg.584.
- Water + Glycylphenylalanine ⇌ Glycine + L-phenylalanine in the cytosol. hydrolysis of glycylphenylalanine (EC 3.4.11.2, 3.4.13), encoded by 585517.3.peg.1784 or 585517.3.peg.584.
- Water + Glycylproline ⇌ Glycine + L-proline in the cytosol. hydrolysis of Prolylglycine in the small intestine for cellular uptake (EC 3.4.13.18), encoded by 585517.3.peg.1784 or 585517.3.peg.584.
- Water + Glycyl-L-tyrosine ⇌ Glycine + L-tyrosine in the cytosol. Hydrolysis of Glycyl-L-tyrosine, encoded by 585517.3.peg.1784 or 585517.3.peg.584.
- Water + Gly-Cys → Glycine + L-cysteine in the cytosol. Gly-Cys aminopeptidase, encoded by 585517.3.peg.1784 or 585517.3.peg.584.

Genes: 585517.3.peg.1784, 585517.3.peg.584